Starch and sucrose metabolism in Enterobacter cloacae subsp. cloacae ATCC 13047
Subsystem of KBase model GCF_000025565.1, a genome-scale metabolic model of Enterobacter cloacae subsp. cloacae ATCC 13047. It holds 15 reactions and 16 genes.
The model file names no subsystems; reactions are grouped by the subsystem or pathway that their identifiers have in BiGG, VMH, KEGG or MetaCyc, so a group may be only a fragment of its pathway.

- H2O + Maltose → 2 D-Glucose in the cytosol. maltose glucohydrolase (EC 3.2.1.20), encoded by ECL_02902 or ECL_01159.
- Maltose + Maltotetraose ⇌ D-Glucose + Maltopentaose in the cytosol. Amylomaltase (maltotetraose) (EC 2.4.1.25, 2.4.1.8, 3.2.1.20), encoded by ECL_04780.
- Phosphate + TRHL ⇌ D-Glucose + beta-D-Glucose 1-phosphate in the cytosol. alpha,alpha-Trehalose:orthophosphate beta-D-glucosyltransferase (EC 2.4.1.64), encoded by ECL_01787.
- Phosphate + Maltose ⇌ D-Glucose + beta-D-Glucose 1-phosphate in the cytosol. Maltose:phosphate 1-beta-D-glucosyltransferase (EC 2.4.1.8), encoded by ECL_01787.
- Maltose + Maltopentaose ⇌ D-Glucose + Maltohexaose in the cytosol. Amylomaltase (maltopentaose) (EC 2.4.1.25, 2.4.1.8, 3.2.1.20), encoded by ECL_04780.
- H2O + Trehalose 6-phosphate ⇌ D-Glucose + D-glucose-6-phosphate in the cytosol. alpha,alpha-Trehalose-6-phosphate phosphoglucohydrolase (EC 3.2.1.122, 3.2.1.93), encoded by ECL_00657.
- Maltose + Amylotriose ⇌ D-Glucose + Maltotetraose in the cytosol. Amylomaltase (maltotriose) (EC 2.4.1.25, 2.4.1.8, 3.2.1.20), encoded by ECL_04780.
- H2O + TRHL ⇌ 2 D-Glucose in the cytosol. alpha,alpha-Trehalose glucohydrolase (EC 3.2.1.28), encoded by ECL_01521 or ECL_04918.
- beta-D-Glucose 1-phosphate ⇌ beta-D-Glucose 6-phosphate in the cytosol. beta-D-Glucose 1-phosphate 1,6-phosphomutase (EC 5.4.2.6), encoded by ECL_01788.
- Maltose ⇌ TRHL in the cytosol. Maltose alpha-D-glucosylmutase (EC 5.4.99.16), encoded by ECL_02049.
- ATP + Glucose-1-phosphate ⇌ PPi + ADPglucose in the cytosol. ATP:alpha-D-glucose-1-phosphate adenylyltransferase (EC 2.7.7.27), encoded by ECL_04792.
- H2O + CELB → 2 beta-D-Glucose in the cytosol. cellobiose glucohydrolase (EC 3.2.1.21), encoded by (ECL_00048 and ECL_04162) or ECL_03442.
- H2O + Trehalose 6-phosphate → Phosphate + TRHL in the cytosol. Trehalose-6-phosphate phosphohydrolase (EC 3.1.3.12), encoded by ECL_01397.
- H2O + maltose-6-phosphate → D-Glucose + D-glucose-6-phosphate in the cytosol. Maltose-6'-phosphate 6-phosphoglucohydrolase (EC 3.2.1.122), encoded by ECL_00020 and ECL_03868.
- H2O + CELB → 2 D-Glucose in the cytosol. cellobiose glucohydrolase (EC 3.2.1.21, 3.2.1.74), encoded by ECL_00048 and ECL_04162.

Genes: ECL_02902, ECL_01159, ECL_04780, ECL_02049, ECL_04792, ECL_01787, ECL_00048, ECL_04162, ECL_03442, ECL_01397, ECL_01788, ECL_00657, ECL_00020, ECL_03868, ECL_01521, ECL_04918